Cardiolipin Biosynthesis CL(10:0/a-13:0/a-13:0/24:0) (SMP0179350)

Organism: Homo sapiens
Category: Metabolic

Reactions among these elements
1. Dihydroxyacetone phosphate + NADH => Glycerol 3-phosphate + NAD; enzyme: Glycerol-3-phosphate dehydrogenase [NAD(+)], cytoplasmic (GPD1)
2. Decanoyl-CoA + Glycerol 3-phosphate => Coenzyme A + LysoPA(10:0/0:0); enzyme: Glycerol-3-phosphate acyltransferase (GPAM), glycerol-3-phosphate acyltransferase
3. LysoPA(10:0/0:0) + Anteisotridecanoyl-CoA => Coenzyme A + PA(10:0/a-13:0); enzyme: 1-Acyl-sn-glycerol-3-phosphate acyltransferase epsilon

Proteins
Glycerol-3-phosphate dehydrogenase [NAD(+)], cytoplasmic (GPD1, P21695); 1-Acyl-sn-glycerol-3-phosphate acyltransferase epsilon (AGPAT5, Q9NUQ2); Phosphatidate cytidylyltransferase 2 (CDS2, O95674); CDP-diacylglycerol--glycerol-3-phosphate 3-phosphatidyltransferase, mitochondrial (PGS1, Q32NB8); Phosphatidylglycerophosphatase and protein-tyrosine phosphatase 1 (PTPMT1, Q8WUK0); Cardiolipin synthase (CRLS1, Q9UJA2); Glycerol-3-phosphate acyltransferase

Genes in the diagram
GPAM

Metabolites
Anteisotridecanoyl-CoA; Coenzyme A; Cytidine monophosphate; Cytidine triphosphate; Decanoyl-CoA; Dihydroxyacetone phosphate; Glycerol 3-phosphate; Hydrogen Ion; LysoPA(10:0/0:0); NAD; NADH; PA(10:0/a-13:0); PG(16:0/16:0); Phosphate; Pyrophosphate; Water

Description
Cardiolipin (CL) is an important component of the inner mitochondrial membrane where it constitutes about 20% of the total lipid composition. It is essential for the optimal function of numerous enzymes that are involved in mitochondrial energy metabolism (Wikipedia). Cardiolipin biosynthesis occurs mainly in the mitochondria, but there also exists an alternative synthesis route for CDP-diacylglycerol that takes place in the endoplasmic reticulum. This second route may supplement this pathway. All membrane-localized enzymes are coloured dark green in the image. First, dihydroxyacetone phosphate (or glycerone phosphate) from glycolysis is used by the cytosolic enzyme glycerol-3-phosphate dehydrogenase [NAD(+)] to synthesize sn-glycerol 3-phosphate. Second, the mitochondrial outer membrane enzyme glycerol-3-phosphate acyltransferase esterifies an acyl-group to the sn-1 position of sn-glycerol 3-phosphate to form 1-acyl-sn-glycerol 3-phosphate (lysophosphatidic acid or LPA). Third, the enzyme 1-acyl-sn-glycerol-3-phosphate acyltransferase converts LPA into phosphatidic acid (PA or 1,2-diacyl-sn-glycerol 3-phosphate) by esterifying an acyl-group to the sn-2 position of the glycerol backbone. PA is then transferred to the inner mitochondrial membrane to continue cardiolipin synthesis. Fourth, magnesium-dependent phosphatidate cytidylyltransferase catalyzes the conversion of PA into CDP-diacylglycerol. Fifth, CDP-diacylglycerol--glycerol-3-phosphate 3-phosphatidyltransferase synthesizes phosphatidylglycerophosphate (PGP). Sixth, phosphatidylglycerophosphatase and protein-tyrosine phosphatase dephosphorylates PGP to form phosphatidylglycerol (PG). Last, cardiolipin synthase catalyzes the synthesis of cardiolipin by transferring a phosphatidyl group from a second CDP-diacylglycerol to PG. It requires a divalent metal cation cofactor.

References
PMID 16678169, PMID 21173190, PMID 22409430, PMID 16460752, PMID 24549054, PMID 7772607, PMID 14702039, PMID 17974005